One subsystem of ecModel_batch (SysBioChalmers/EnzymeConstrained_humanModels), a genome-scale metabolic model of Homo sapiens: 73 reactions and 12 genes.

reaction | equation | compartment | EC | gene rule | PMID
(No1) | GTP [cytosol] + H2O [cytosol] + 0.0071225 prot_P30793 [extracellular] → 6-[(1S,2R)-1,2-dihydroxy-3-triphosphooxypropyl]-7,8-dihydropterin [cytosol] + formate [cytosol] + H+ [cytosol] | several | - | GCH1 | -
(No1) | 6-[(1S,2R)-1,2-dihydroxy-3-triphosphooxypropyl]-7,8-dihydropterin [cytosol] + 0.0086806 prot_Q03393 [extracellular] → 6-pyruvoyltetrahydropterin [cytosol] + triphosphate [cytosol] | several | - | PTS | -
(No1) | 6-pyruvoyltetrahydropterin [cytosol] + 2 H+ [cytosol] + 2 NADPH [cytosol] + 0.00017253 prot_P35270 [extracellular] → 2 NADP+ [cytosol] + tetrahydrobiopterin [cytosol] | several | - | SPR | -
L-Tryptophan, Tetrahydrobiopterin:Oxygen Oxidoreductase (5-Hydroxylating) (arm) | O2 + tetrahydrobiopterin + tryptophan → pmet_r0403 | cytosol | - | TPH1 or TPH2 | -
L-Tryptophan, Tetrahydrobiopterin:Oxygen Oxidoreductase (5-Hydroxylating) (No1) | 4.1275e-05 prot_P17752 [extracellular] + pmet_r0403 [cytosol] → 5-hydroxy-L-tryptophan [cytosol] + dihydrobiopterin [cytosol] + H2O [cytosol] | several | - | TPH1 | -
HMR_8740 | 5-methyl-THF + dihydrobiopterin → 5,10-methylene-THF + H+ + tetrahydrobiopterin | cytosol | - | - | -
(reversible) (No1) | 2 NADP+ [cytosol] + tetrahydrobiopterin [cytosol] + 0.00017253 prot_P35270 [extracellular] → 6-pyruvoyltetrahydropterin [cytosol] + 2 H+ [cytosol] + 2 NADPH [cytosol] | several | - | SPR | -
(No1) | 6-pyruvoyltetrahydropterin [cytosol] + H+ [cytosol] + NADPH [cytosol] + 0.00017253 prot_P35270 [extracellular] → 6-lactoyl-5,6,7,8-tetrahydropterin [cytosol] + NADP+ [cytosol] | several | - | SPR | -
(No1) | 6-lactoyl-5,6,7,8-tetrahydropterin [cytosol] + H+ [cytosol] + NADPH [cytosol] + 0.00017253 prot_P35270 [extracellular] → NADP+ [cytosol] + tetrahydrobiopterin [cytosol] | several | - | SPR | -
(reversible) (No1) | NADP+ [cytosol] + tetrahydrobiopterin [cytosol] + 1.3889e-06 prot_P09417 [extracellular] → dihydrobiopterin [cytosol] + H+ [cytosol] + NADPH [cytosol] | several | - | QDPR | -
(No1) | dihydrobiopterin [cytosol] + H+ [cytosol] + NADPH [cytosol] + 1.3889e-05 prot_P09417 [extracellular] → NADP+ [cytosol] + tetrahydrobiopterin [cytosol] | several | - | QDPR | -
L-Tryptophan, Tetrahydrobiopterin:Oxygen Oxidoreductase (5-Hydroxylating) (No2) | 4.1275e-05 prot_Q8IWU9 [extracellular] + pmet_r0403 [cytosol] → 5-hydroxy-L-tryptophan [cytosol] + dihydrobiopterin [cytosol] + H2O [cytosol] | several | - | TPH2 | -
(arm) | 6-[(1S,2R)-1,2-dihydroxy-3-triphosphooxypropyl]-7,8-dihydropterin + 3 H2O → pmet_HMR_4816 | cytosol | - | ALPL or ALPP or ALPG or ALPI | -
(No1) | 2.8607e-07 prot_P05186 [extracellular] + pmet_HMR_4816 [cytosol] → dihydroneopterin [cytosol] + 2 H+ [cytosol] + 3 Pi [cytosol] | several | - | ALPL | -
(No2) | 2.8607e-07 prot_P05187 [extracellular] + pmet_HMR_4816 [cytosol] → dihydroneopterin [cytosol] + 2 H+ [cytosol] + 3 Pi [cytosol] | several | - | ALPP | -
(No3) | 2.8607e-07 prot_P10696 [extracellular] + pmet_HMR_4816 [cytosol] → dihydroneopterin [cytosol] + 2 H+ [cytosol] + 3 Pi [cytosol] | several | - | ALPG | -
(No4) | 2.8607e-07 prot_P09923 [extracellular] + pmet_HMR_4816 [cytosol] → dihydroneopterin [cytosol] + 2 H+ [cytosol] + 3 Pi [cytosol] | several | - | ALPI | -
(reversible) (No1) | 6-[(1S,2R)-1,2-dihydroxy-3-triphosphooxypropyl]-7,8-dihydropterin [cytosol] + H2O [cytosol] + 0.0071225 prot_P30793 [extracellular] → 2,5-diamino-6-(5-triphosphoryl-3,4-trihydroxy-2-oxopentyl)-amino-4-oxopyrimidine [cytosol] | several | - | GCH1 | -
(No1) | 2,5-diamino-6-(5-triphosphoryl-3,4-trihydroxy-2-oxopentyl)-amino-4-oxopyrimidine [cytosol] + 0.0071225 prot_P30793 [extracellular] → 6-[(1S,2R)-1,2-dihydroxy-3-triphosphooxypropyl]-7,8-dihydropterin [cytosol] + H2O [cytosol] | several | - | GCH1 | -
(No1) | 2,5-diamino-6-(5-triphosphoryl-3,4-trihydroxy-2-oxopentyl)-amino-4-oxopyrimidine [cytosol] + 0.0071225 prot_P30793 [extracellular] → 2,5-diaminopyrimidine nucleoside triphosphate [cytosol] | several | - | GCH1 | -
(No1) | 2,5-diaminopyrimidine nucleoside triphosphate [cytosol] + formate [cytosol] + H+ [cytosol] + 0.0071225 prot_P30793 [extracellular] → formamidopyrimidine nucleoside triphosphate [cytosol] + H2O [cytosol] | several | - | GCH1 | -
(reversible) (No1) | formamidopyrimidine nucleoside triphosphate [cytosol] + H2O [cytosol] + 0.0071225 prot_P30793 [extracellular] → 2,5-diaminopyrimidine nucleoside triphosphate [cytosol] + formate [cytosol] + H+ [cytosol] | several | - | GCH1 | -
(reversible) (No1) | 2,5-diaminopyrimidine nucleoside triphosphate [cytosol] + 0.0071225 prot_P30793 [extracellular] → 2,5-diamino-6-(5-triphosphoryl-3,4-trihydroxy-2-oxopentyl)-amino-4-oxopyrimidine [cytosol] | several | - | GCH1 | -
(No1) | GTP [nucleus] + H2O [nucleus] + 0.0071225 prot_P30793 [extracellular] → 6-[(1S,2R)-1,2-dihydroxy-3-triphosphooxypropyl]-7,8-dihydropterin [nucleus] + formate [nucleus] + H+ [nucleus] | several | - | GCH1 | -
(No1) | 6-[(1S,2R)-1,2-dihydroxy-3-triphosphooxypropyl]-7,8-dihydropterin [nucleus] + 0.0086806 prot_Q03393 [extracellular] → 6-pyruvoyltetrahydropterin [nucleus] + triphosphate [nucleus] | several | - | PTS | -
(No1) | 6-pyruvoyltetrahydropterin [nucleus] + 2 H+ [nucleus] + 2 NADPH [nucleus] + 0.00017253 prot_P35270 [extracellular] → 2 NADP+ [nucleus] + tetrahydrobiopterin [nucleus] | several | - | SPR | -
(reversible) (No1) | 6-[(1S,2R)-1,2-dihydroxy-3-triphosphooxypropyl]-7,8-dihydropterin [nucleus] + H2O [nucleus] + 0.0071225 prot_P30793 [extracellular] → 2,5-diamino-6-(5-triphosphoryl-3,4-trihydroxy-2-oxopentyl)-amino-4-oxopyrimidine [nucleus] | several | - | GCH1 | -
(No1) | 2,5-diamino-6-(5-triphosphoryl-3,4-trihydroxy-2-oxopentyl)-amino-4-oxopyrimidine [nucleus] + 0.0071225 prot_P30793 [extracellular] → 6-[(1S,2R)-1,2-dihydroxy-3-triphosphooxypropyl]-7,8-dihydropterin [nucleus] + H2O [nucleus] | several | - | GCH1 | -
(No1) | 2,5-diamino-6-(5-triphosphoryl-3,4-trihydroxy-2-oxopentyl)-amino-4-oxopyrimidine [nucleus] + 0.0071225 prot_P30793 [extracellular] → 2,5-diaminopyrimidine nucleoside triphosphate [nucleus] | several | - | GCH1 | -
(No1) | 2,5-diaminopyrimidine nucleoside triphosphate [nucleus] + formate [nucleus] + H+ [nucleus] + 0.0071225 prot_P30793 [extracellular] → formamidopyrimidine nucleoside triphosphate [nucleus] + H2O [nucleus] | several | - | GCH1 | -
(reversible) (No1) | formamidopyrimidine nucleoside triphosphate [nucleus] + H2O [nucleus] + 0.0071225 prot_P30793 [extracellular] → 2,5-diaminopyrimidine nucleoside triphosphate [nucleus] + formate [nucleus] + H+ [nucleus] | several | - | GCH1 | -
(reversible) (No1) | 2,5-diaminopyrimidine nucleoside triphosphate [nucleus] + 0.0071225 prot_P30793 [extracellular] → 2,5-diamino-6-(5-triphosphoryl-3,4-trihydroxy-2-oxopentyl)-amino-4-oxopyrimidine [nucleus] | several | - | GCH1 | -
(No1) | GTP [cytosol] + H2O [cytosol] + 0.0071225 prot_P30793 [extracellular] → formamidopyrimidine nucleoside triphosphate [cytosol] | several | - | GCH1 | -
(No1) | GTP [nucleus] + H2O [nucleus] + 0.0071225 prot_P30793 [extracellular] → formamidopyrimidine nucleoside triphosphate [nucleus] | several | - | GCH1 | -
(arm) | 4alpha-hydroxytetrahydrobiopterin → pmet_HMR_4539 | cytosol | - | PCBD2 or PCBD1 | -
(No1) | pmet_HMR_4539 [cytosol] + 1.1574e-05 prot_Q9H0N5 [extracellular] → H2O [cytosol] + O2-4a-cyclic-tetrahydrobiopterin [cytosol] | several | - | PCBD2 | -
(arm) | O2-4a-cyclic-tetrahydrobiopterin → pmet_HMR_4541 | cytosol | - | PCBD2 or PCBD1 | -
(No1) | 1.1574e-05 prot_Q9H0N5 [extracellular] + pmet_HMR_4541 [cytosol] → quinonoid dihydrobiopterin [cytosol] | several | - | PCBD2 | -
(reversible) (arm) | quinonoid dihydrobiopterin → pmet_HMR_4541_REV | cytosol | - | PCBD2 or PCBD1 | -
(reversible) (No1) | 1.1574e-05 prot_Q9H0N5 [extracellular] + pmet_HMR_4541_REV [cytosol] → O2-4a-cyclic-tetrahydrobiopterin [cytosol] | several | - | PCBD2 | -
(reversible) (arm) | H2O + O2-4a-cyclic-tetrahydrobiopterin → pmet_HMR_4539_REV | cytosol | - | PCBD2 or PCBD1 | -
(reversible) (No1) | 1.1574e-05 prot_Q9H0N5 [extracellular] + pmet_HMR_4539_REV [cytosol] → 4alpha-hydroxytetrahydrobiopterin [cytosol] | several | - | PCBD2 | -
(arm) | 4alpha-hydroxytetrahydrobiopterin → pmet_HMR_4543 | cytosol | - | PCBD2 or PCBD1 | -
(No1) | 1.1574e-05 prot_Q9H0N5 [extracellular] + pmet_HMR_4543 [cytosol] → H2O [cytosol] + quinonoid dihydrobiopterin [cytosol] | several | - | PCBD2 | -
(reversible) (arm) | H2O + quinonoid dihydrobiopterin → pmet_HMR_4543_REV | cytosol | - | PCBD2 or PCBD1 | -
(reversible) (No1) | 1.1574e-05 prot_Q9H0N5 [extracellular] + pmet_HMR_4543_REV [cytosol] → 4alpha-hydroxytetrahydrobiopterin [cytosol] | several | - | PCBD2 | -
(arm) | 4alpha-hydroxytetrahydrobiopterin → pmet_HMR_8538 | cytosol | - | PCBD2 or PCBD1 | -
(No1) | 1.1574e-05 prot_Q9H0N5 [extracellular] + pmet_HMR_8538 [cytosol] → dihydrobiopterin [cytosol] + H2O [cytosol] | several | - | PCBD2 | -
(No2) | 1.1574e-05 prot_P61457 [extracellular] + pmet_HMR_8538 [cytosol] → dihydrobiopterin [cytosol] + H2O [cytosol] | several | - | PCBD1 | -
(reversible) (No2) | 1.1574e-05 prot_P61457 [extracellular] + pmet_HMR_4543_REV [cytosol] → 4alpha-hydroxytetrahydrobiopterin [cytosol] | several | - | PCBD1 | -
(No2) | 1.1574e-05 prot_P61457 [extracellular] + pmet_HMR_4543 [cytosol] → H2O [cytosol] + quinonoid dihydrobiopterin [cytosol] | several | - | PCBD1 | -
(reversible) (No2) | 1.1574e-05 prot_P61457 [extracellular] + pmet_HMR_4539_REV [cytosol] → 4alpha-hydroxytetrahydrobiopterin [cytosol] | several | - | PCBD1 | -
(reversible) (No2) | 1.1574e-05 prot_P61457 [extracellular] + pmet_HMR_4541_REV [cytosol] → O2-4a-cyclic-tetrahydrobiopterin [cytosol] | several | - | PCBD1 | -
(No2) | 1.1574e-05 prot_P61457 [extracellular] + pmet_HMR_4541 [cytosol] → quinonoid dihydrobiopterin [cytosol] | several | - | PCBD1 | -
(No2) | pmet_HMR_4539 [cytosol] + 1.1574e-05 prot_P61457 [extracellular] → H2O [cytosol] + O2-4a-cyclic-tetrahydrobiopterin [cytosol] | several | - | PCBD1 | -
(arm) | 4alpha-hydroxytetrahydrobiopterin → pmet_HMR_4540 | nucleus | - | PCBD2 or PCBD1 | -
(No1) | 1.1574e-05 prot_Q9H0N5 [extracellular] + pmet_HMR_4540 [nucleus] → H2O [nucleus] + O2-4a-cyclic-tetrahydrobiopterin [nucleus] | several | - | PCBD2 | -
(arm) | O2-4a-cyclic-tetrahydrobiopterin → pmet_HMR_4542 | nucleus | - | PCBD2 or PCBD1 | -
(No1) | 1.1574e-05 prot_Q9H0N5 [extracellular] + pmet_HMR_4542 [nucleus] → quinonoid dihydrobiopterin [nucleus] | several | - | PCBD2 | -
(reversible) (arm) | quinonoid dihydrobiopterin → pmet_HMR_4542_REV | nucleus | - | PCBD2 or PCBD1 | -
(reversible) (No1) | 1.1574e-05 prot_Q9H0N5 [extracellular] + pmet_HMR_4542_REV [nucleus] → O2-4a-cyclic-tetrahydrobiopterin [nucleus] | several | - | PCBD2 | -
(reversible) (arm) | H2O + O2-4a-cyclic-tetrahydrobiopterin → pmet_HMR_4540_REV | nucleus | - | PCBD2 or PCBD1 | -
(reversible) (No1) | 1.1574e-05 prot_Q9H0N5 [extracellular] + pmet_HMR_4540_REV [nucleus] → 4alpha-hydroxytetrahydrobiopterin [nucleus] | several | - | PCBD2 | -
(arm) | 4alpha-hydroxytetrahydrobiopterin → pmet_HMR_4544 | nucleus | - | PCBD2 or PCBD1 | -
(No1) | 1.1574e-05 prot_Q9H0N5 [extracellular] + pmet_HMR_4544 [nucleus] → H2O [nucleus] + quinonoid dihydrobiopterin [nucleus] | several | - | PCBD2 | -
(reversible) (arm) | H2O + quinonoid dihydrobiopterin → pmet_HMR_4544_REV | nucleus | - | PCBD2 or PCBD1 | -
(reversible) (No1) | 1.1574e-05 prot_Q9H0N5 [extracellular] + pmet_HMR_4544_REV [nucleus] → 4alpha-hydroxytetrahydrobiopterin [nucleus] | several | - | PCBD2 | -
(reversible) (No2) | 1.1574e-05 prot_P61457 [extracellular] + pmet_HMR_4544_REV [nucleus] → 4alpha-hydroxytetrahydrobiopterin [nucleus] | several | - | PCBD1 | -
(No2) | 1.1574e-05 prot_P61457 [extracellular] + pmet_HMR_4544 [nucleus] → H2O [nucleus] + quinonoid dihydrobiopterin [nucleus] | several | - | PCBD1 | -
(reversible) (No2) | 1.1574e-05 prot_P61457 [extracellular] + pmet_HMR_4540_REV [nucleus] → 4alpha-hydroxytetrahydrobiopterin [nucleus] | several | - | PCBD1 | -
(reversible) (No2) | 1.1574e-05 prot_P61457 [extracellular] + pmet_HMR_4542_REV [nucleus] → O2-4a-cyclic-tetrahydrobiopterin [nucleus] | several | - | PCBD1 | -
(No2) | 1.1574e-05 prot_P61457 [extracellular] + pmet_HMR_4542 [nucleus] → quinonoid dihydrobiopterin [nucleus] | several | - | PCBD1 | -
(No2) | 1.1574e-05 prot_P61457 [extracellular] + pmet_HMR_4540 [nucleus] → H2O [nucleus] + O2-4a-cyclic-tetrahydrobiopterin [nucleus] | several | - | PCBD1 | -

Subsystem: Biopterin metabolism